Cardiolipin Biosynthesis CL(i-13:0/a-15:0/a-25:0/i-21:0) (SMP0055691, PW056608)

Organism: Homo sapiens
Category: Disease

Description
Cardiolipin (CL) is an important component of the inner mitochondrial membrane where it constitutes about 20% of the total lipid composition. It is essential for the optimal function of numerous enzymes that are involved in mitochondrial energy metabolism. (Wikipedia) Cardiolipin biosynthesis occurs mainly in the mitochondria, but there also exists an alternative synthesis route for CDP-diacylglycerol that takes place in the endoplasmic reticulum. This second route may supplement this pathway. All membrane-localized enzymes are coloured dark green in the image. First, dihydroxyacetone phosphate (or glycerone phosphate) from glycolysis is used by the cytosolic enzyme glycerol-3-phosphate dehydrogenase [NAD(+)] to synthesize sn-glycerol 3-phosphate. Second, the mitochondrial outer membrane enzyme glycerol-3-phosphate acyltransferase esterifies an acyl-group to the sn-1 position of sn-glycerol 3-phosphate to form 1-acyl-sn-glycerol 3-phosphate (lysophosphatidic acid or LPA). Third, the enzyme 1-acyl-sn-glycerol-3-phosphate acyltransferase converts LPA into phosphatidic acid (PA or 1,2-diacyl-sn-glycerol 3-phosphate) by esterifying an acyl-group to the sn-2 position of the glycerol backbone. PA is then transferred to the inner mitochondrial membrane to continue cardiolipin synthesis. Fourth, magnesium-dependent phosphatidate cytidylyltransferase catalyzes the conversion of PA into CDP-diacylglycerol. Fifth, CDP-diacylglycerol--glycerol-3-phosphate 3-phosphatidyltransferase synthesizes phosphatidylglycerophosphate (PGP). Sixth, phosphatidylglycerophosphatase and protein-tyrosine phosphatase dephosphorylates PGP to form phosphatidylglycerol (PG). Last, cardiolipin synthase catalyzes the synthesis of cardiolipin by transferring a phosphatidyl group from a second CDP-diacylglycerol to PG. It requires a divalent metal cation cofactor. Newly synthesized cardiolipins undergo remodeling, a process carried out by the enzyme tafazzin. A mutated tafazzin gene disrupts this post-synthetic remodeling and causes Barth syndrome (BTHS), an X-linked human disease (PMID: 16973164). BTHS patients seem to lack acyl specificity and consequently, many potential cardiolipin species can exist (PMID: 16226238).

Proteins
Phosphatidate cytidylyltransferase 2 (CDS2, O95674); Cardiolipin synthase (CRLS1, Q9UJA2); CDP-diacylglycerol--glycerol-3-phosphate 3-phosphatidyltransferase, mitochondrial (PGS1, Q32NB8); Glycerol-3-phosphate acyltransferase 1, mitochondrial (GPAM, Q9HCL2); Glycerol-3-phosphate dehydrogenase [NAD(+)], cytoplasmic (GPD1, P21695); Phosphatidylglycerophosphatase and protein-tyrosine phosphatase 1 (PTPMT1, Q8WUK0); 1-acyl-sn-glycerol-3-phosphate acyltransferase epsilon (AGPAT5, Q9NUQ2)

Metabolites
Anteisopentadecanoyl-CoA; CDP-DG(a-25:0/i-21:0); CDP-DG(i-13:0/a-15:0); CL(i-13:0/a-15:0/a-25:0/i-21:0); Coenzyme A; Cytidine monophosphate; Cytidine triphosphate; Dihydroxyacetone phosphate; Glycerol 3-phosphate; Hydrogen Ion; Isotridecanoyl-CoA; LPA(i-13:0/0:0); NAD; NADH; PA(i-13:0/a-15:0); PG(i-13:0/a-15:0); PGP(i-13:0/a-15:0); Phosphate; Pyrophosphate; Water

Reactions and transport
1. NADH + Dihydroxyacetone phosphate + Hydrogen Ion => NAD + Glycerol 3-phosphate; catalyst: Glycerol-3-phosphate dehydrogenase [NAD(+)], cytoplasmic (GPD1)
2. Isotridecanoyl-CoA + Glycerol 3-phosphate => Coenzyme A + LPA(i-13:0/0:0); catalyst: Glycerol-3-phosphate acyltransferase 1, mitochondrial (GPAM)
3. LPA(i-13:0/0:0) + Anteisopentadecanoyl-CoA => Coenzyme A + PA(i-13:0/a-15:0); catalyst: 1-acyl-sn-glycerol-3-phosphate acyltransferase epsilon (AGPAT5)
4. Cytidine triphosphate + PA(i-13:0/a-15:0) => CDP-DG(i-13:0/a-15:0) + Pyrophosphate; catalyst: Phosphatidate cytidylyltransferase 2 (CDS2); EC 2.7.7.41
5. CDP-DG(i-13:0/a-15:0) + Glycerol 3-phosphate => PGP(i-13:0/a-15:0) + Cytidine monophosphate; catalyst: CDP-diacylglycerol--glycerol-3-phosphate 3-phosphatidyltransferase, mitochondrial (PGS1); EC 2.7.8.5
6. PGP(i-13:0/a-15:0) + Water => PG(i-13:0/a-15:0) + Phosphate; catalyst: Phosphatidylglycerophosphatase and protein-tyrosine phosphatase 1 (PTPMT1)
7. PG(i-13:0/a-15:0) + CDP-DG(a-25:0/i-21:0) => Cytidine monophosphate + CL(i-13:0/a-15:0/a-25:0/i-21:0); catalyst: Cardiolipin synthase (CRLS1)

Linked pathways
Glycolysis via Dihydroxyacetone phosphate

References
PMID 16678169, PMID 21173190, PMID 22409430, PMID 18238778, PMID 16460752, PMID 24549054, PMID 7772607, PMID 14702039, PMID 17974005